# Sulfur cycle - Bradyrhizobium quebecense
KEGG pathway bqb01320
Organism: Bradyrhizobium quebecense (Prokaryotes > Bacteria > Alphaproteobacteria > Bradyrhizobium)
Projected from a reference pathway through KEGG orthologs, so not all of it need apply to this organism.
Class: Pathway map

Assimilatory sulfate reduction, sulfate => H2S (module M00176, complete in this genome):
Step 1: Sulfate => Adenylyl sulfate. ATP + Sulfate <=> Diphosphate + Adenylyl sulfate (R00529, EC 2.7.7.4). Catalysed by bifunctional enzyme CysN/CysC: cysC (J4P68_0023570); sulfate adenylyltransferase subunit 2: J4P68_0023575.
Step 2: Adenylyl sulfate => 3'-Phosphoadenylyl sulfate. ATP + Adenylyl sulfate <=> ADP + 3'-Phosphoadenylyl sulfate (R00509, EC 2.7.1.25). Catalysed by bifunctional enzyme CysN/CysC: cysC.
Step 3: 3'-Phosphoadenylyl sulfate => Sulfite. Thioredoxin + 3'-Phosphoadenylyl sulfate <=> Thioredoxin disulfide + Sulfite + Adenosine 3',5'-bisphosphate (R02021, EC 1.8.4.8). Catalysed by phosphoadenosine phosphosulfate reductase: J4P68_0023600.
Step 4: Sulfite => Hydrogen sulfide. Hydrogen sulfide + 3 NADP+ + 3 H2O <=> Sulfite + 3 NADPH + 3 H+ (R00858, EC 1.8.1.2). Catalysed by sulfite reductase (NADPH) flavoprotein alpha-component: J4P68_0029600; sulfite reductase (NADPH) hemoprotein beta-component: J4P68_0023590.

Further reactions:
Thiosulfate => Sulfate. Thiosulfate + 5 H2O + 8 Ferricytochrome c <=> 2 Sulfate + 8 Ferrocytochrome c + 10 H+ (R10151). Catalysed by L-cysteine S-thiosulfotransferase: soxA (J4P68_0016825), soxA (J4P68_0027360), soxA (J4P68_0030930), soxA (J4P68_0034835); L-cysteine S-thiosulfotransferase: soxX (J4P68_0016810), soxX (J4P68_0030945), soxX (J4P68_0034820); S-sulfosulfanyl-L-cysteine sulfohydrolase: soxB (J4P68_0016835), soxB (J4P68_0027355), soxB (J4P68_0034840); sulfane dehydrogenase subunit SoxC: soxC (J4P68_0034845), soxC (J4P68_0035625); sulfur-oxidizing protein SoxY: J4P68_0007520, soxY (J4P68_0016815), soxY (J4P68_0027370), J4P68_0030940, soxY (J4P68_0034825); sulfur-oxidizing protein SoxZ: soxZ (J4P68_0016820), soxZ (J4P68_0027365), soxZ (J4P68_0030935), soxZ (J4P68_0034830); S-disulfanyl-L-cysteine oxidoreductase SoxD: J4P68_0034850, J4P68_0035630.
Hydrogen sulfide => Sulfur. Hydrogen sulfide + 2 Ferricytochrome c <=> Sulfur + 2 Ferrocytochrome c + 2 H+ (R09499, EC 1.8.2.3). Catalysed by sulfide dehydrogenase [flavocytochrome c] flavoprotein chain: J4P68_0030950.
Hydrogen sulfide => L-Cysteine. O-Acetyl-L-serine + Hydrogen sulfide <=> L-Cysteine + Acetate (R00897, EC 2.5.1.47). Catalysed by cysteine synthase: cysK (J4P68_0038995), J4P68_0040075.

Modules complete in this genome:
Cysteine biosynthesis, serine => cysteine (M00021)
Assimilatory sulfate reduction, sulfate => H2S (M00176)
Sulfur oxidation, SOX system, thiosulfate => sulfate (M00595)
